Valine, leucine and isoleucine degradation in an organism or community that the file does not name
Subsystem of SRR9206218.asm1 (Gibbons-Lab/2021_microbiome_course_data), a genome-scale metabolic model of an organism or community that the file does not name. It holds 8 reactions and 3 genes.
The model file names no subsystems; reactions are grouped by the subsystem or pathway that their identifiers have in BiGG, VMH, KEGG or MetaCyc, so a group may be only a fragment of its pathway.

1. 2 Methylprop 2 enoyl CoA  2 Methylbut 2 enoyl CoA (ECOAH9ir), EC 4.2.1.17
   Trans-2-Methylbut-2-enoyl-CoA + H2O => (S)-3-Hydroxy-2-methylbutyryl-CoA  (cytosol)

2. 3 hydroxyacyl CoA dehydrogenase  2 Methylacetoacetyl CoA (HACD9), EC 1.1.1.178, 1.1.1.35
   (S)-3-Hydroxy-2-methylbutyryl-CoA + NAD+ <=> 2-Methyl-3-acetoacetyl-CoA + H+ + NADH  (cytosol)
   Genes: k141_49_5

3. 2-Methylacetyl-CoA thiolase (MACCOAT), EC 2.3.1.16, 2.3.1.9
   2-Methyl-3-acetoacetyl-CoA + CoA => Acetyl-CoA + Propanoyl-CoA  (cytosol)

4. 2-oxoisovalerate dehydrogenase (acylating; 4-methyl-2-oxopentaoate) (OIVD1r), EC 1.2.1.25
   4-Methyl-2-oxopentanoate + CoA + NAD+ <=> CO2 + Isovaleryl-CoA + NADH  (cytosol)
   Genes: k141_1094_2 or k141_1254_50

5. 2-oxoisovalerate dehydrogenase (acylating; 3-methyl-2-oxobutanoate) (OIVD2), EC 1.2.1.25
   3-Methyl-2-oxobutanoate + CoA + NAD+ => CO2 + Isobutyryl-CoA + NADH  (cytosol)
   Genes: k141_1094_2 or k141_1254_50

6. R02661 (FADE233)
   FAD + Isobutyryl-CoA <=> 2-Methylprop-2-enoyl-CoA + FADH2  (cytosol)

7. 3-hydroxyacyl-CoA dehydratase (3-hydroxyisobutyryl-CoA) (mitochondria) (ECOAH12), EC 4.2.1.17
   2-Methylprop-2-enoyl-CoA + H2O => (S)-3-Hydroxyisobutyryl-CoA  (cytosol)

8. 2-oxoisovalerate dehydrogenase (acylating; 3-methyl-2-oxopentanoate) (OIVD3), EC 1.2.1.25
   (S)-3-Methyl-2-oxopentanoate + CoA + NAD+ => 2-Methylbutanoyl-CoA + CO2 + NADH  (cytosol)
   Genes: k141_1094_2 or k141_1254_50

Genes: k141_49_5, k141_1094_2, k141_1254_50